# Degradation of aromatic compounds - Pectobacterium quasiaquaticum
KEGG pathway pqu01220
Organism: Pectobacterium quasiaquaticum (Prokaryotes > Bacteria > Enterobacteria > Pectobacterium)
Derived from the reference map by orthology, which does not show that the pathway is active here.
Class: Pathway map

Microorganisms are known to be capable of degrading diverse chemical substances including man-made chemicals in the environment that are mostly aromatic compounds. This diagram illustrates combination patterns of reaction modules for biodegradation of aromatic compounds, consisting of three main types of ring dihydroxylation modules, followed by meta- or ortho-cleavage modules, together with an optional preprocessing module for converting methyl group to carboxyl group on the aromatic ring.

Reactions
  2-Hydroxymuconate <=> gamma-Oxalocrotonate (R03966, EC 5.3.2.6). Catalysed by 4-oxalocrotonate tautomerase: pptA (IG609_010130), IG609_011200, IG609_012930, IG609_016280.
  Acetaldehyde => Acetyl-CoA. Acetaldehyde + CoA + NAD+ <=> Acetyl-CoA + NADH + H+ (R00228, EC 1.2.1.10). Catalysed by acetaldehyde dehydrogenase / alcohol dehydrogenase: adhE (IG609_009805).
  2-Hydroxy-5-methyl-cis,cis-muconate <=> 2-Oxo-5-methyl-cis-muconate (R05389, EC 5.3.2.6). Catalysed by 4-oxalocrotonate tautomerase: pptA, IG609_011200, IG609_012930, IG609_016280.
  5-Carboxymethyl-2-hydroxymuconate <=> 5-Carboxy-2-oxohept-3-enedioate (R04379, EC 5.3.3.10). Catalysed by 5-carboxymethyl-2-hydroxymuconate isomerase: IG609_004375.
  Phenol => 4-Hydroxybenzoate. 4-Hydroxybenzoate <=> Phenol + CO2 (R01238, EC 4.1.1.61). Catalysed by flavin prenyltransferase: IG609_006440.
  epsilon-Caprolactone => 6-Hydroxyhexanoic acid. epsilon-Caprolactone + H2O <=> 6-Hydroxyhexanoic acid (R03751, EC 3.1.1.17, 3.1.1.83). Catalysed by gluconolactonase: IG609_017410; epsilon-lactone hydrolase: IG609_015210.
  (4R,7R)-4-Isopropenyl-7-methyl-2-oxo-oxepanone => (3R)-6-Hydroxy-3-isopropenyl-heptanoate. (4R,7R)-4-Isopropenyl-7-methyl-2-oxo-oxepanone + H2O <=> (3R)-6-Hydroxy-3-isopropenyl-heptanoate (R06390, EC 3.1.1.83). Catalysed by epsilon-lactone hydrolase: IG609_015210.
  1-Hydroxymethylnaphthalene => 1-Naphthaldehyde. 1-Hydroxymethylnaphthalene + NAD+ <=> 1-Naphthaldehyde + NADH + H+ (R06917, EC 1.1.1.1). Catalysed by S-(hydroxymethyl)glutathione dehydrogenase / alcohol dehydrogenase: IG609_007965; acetaldehyde dehydrogenase / alcohol dehydrogenase: adhE.
  (2-Naphthyl)methanol => 2-Naphthaldehyde. (2-Naphthyl)methanol + NAD+ <=> 2-Naphthaldehyde + NADH + H+ (R06927, EC 1.1.1.1). Catalysed by S-(hydroxymethyl)glutathione dehydrogenase / alcohol dehydrogenase: IG609_007965; acetaldehyde dehydrogenase / alcohol dehydrogenase: adhE.
